Propanoate metabolism in Acinetobacter baumannii TCDC AB0715
Subsystem of AGORA2 Acinetobacter baumannii TCDC AB0715, a genome-scale metabolic model of Acinetobacter baumannii TCDC AB0715, version 2.01. It holds 8 reactions and 10 genes.

1. Acetoacetyl Coenzyme A:Acetate Coa-Transferase, EC 6.2.1.16
   Acetoacetate + ATP + CoA => Acetoacetyl-CoA + AMP + Diphosphate  (cytosol)
   Genes: (Acinetobacter_baumannii_TCDC_AB0715__.RAST.CDS.467 or Acinetobacter_baumannii_TCDC_AB0715__.RAST.CDS.1653) or ((Acinetobacter_baumannii_TCDC_AB0715__.RAST.CDS.1653 or Acinetobacter_baumannii_TCDC_AB0715__.RAST.CDS.222 or Acinetobacter_baumannii_TCDC_AB0715__.RAST.CDS.467) and unknown gene)

2. Acetate Coenzyme A Ligase (ADP-Forming), EC 6.2.1.13
   ATP + CoA + Propionate => ADP + phosphate + Propanoyl-CoA  (cytosol)
   Genes: unknown gene and Acinetobacter_baumannii_TCDC_AB0715__.RAST.CDS.3872

3. 2-Methylcitrate Synthase, EC 2.3.3.5
   H2O + Oxaloacetate + Propanoyl-CoA => 2-methylcitrate(3-) + CoA + H+  (cytosol)
   Genes: Acinetobacter_baumannii_TCDC_AB0715__.RAST.CDS.113

4. 2-methylcitrate dehydratase, EC 4.2.1.79
   2-methylcitrate(3-) => (Z)-but-2-ene-1,2,3-tricarboxylate + H2O  (cytosol)
   Genes: Acinetobacter_baumannii_TCDC_AB0715__.RAST.CDS.114

5. 2-Methylisocitrate Dehydratase, EC 4.2.1.99
   (Z)-but-2-ene-1,2,3-tricarboxylate + H2O <=> (2S,3R)-3-hydroxybutane-1,2,3-tricarboxylate  (cytosol)
   Genes: Acinetobacter_baumannii_TCDC_AB0715__.RAST.CDS.2643

6. methylisocitrate lyase, EC 4.1.3.30
   (2S,3R)-3-hydroxybutane-1,2,3-tricarboxylate <=> Pyruvate + Succinate  (cytosol)
   Genes: Acinetobacter_baumannii_TCDC_AB0715__.RAST.CDS.112

7. Phosphate acetyltransferase, EC 2.3.1.8
   phosphate + Propanoyl-CoA => CoA + Propanoyl phosphate  (cytosol)
   Genes: Acinetobacter_baumannii_TCDC_AB0715__.RAST.CDS.552

8. Propionate kinase, EC 2.7.2.1
   ADP + Propanoyl phosphate <=> ATP + Propionate  (cytosol)
   Genes: Acinetobacter_baumannii_TCDC_AB0715__.RAST.CDS.553

Genes: Acinetobacter_baumannii_TCDC_AB0715__.RAST.CDS.467, Acinetobacter_baumannii_TCDC_AB0715__.RAST.CDS.1653, Acinetobacter_baumannii_TCDC_AB0715__.RAST.CDS.222, Acinetobacter_baumannii_TCDC_AB0715__.RAST.CDS.3872, Acinetobacter_baumannii_TCDC_AB0715__.RAST.CDS.114, Acinetobacter_baumannii_TCDC_AB0715__.RAST.CDS.112, Acinetobacter_baumannii_TCDC_AB0715__.RAST.CDS.113, Acinetobacter_baumannii_TCDC_AB0715__.RAST.CDS.2643, Acinetobacter_baumannii_TCDC_AB0715__.RAST.CDS.553, Acinetobacter_baumannii_TCDC_AB0715__.RAST.CDS.552